Phenylalanine metabolism - Hymenobacter sp. NBH84
KEGG pathway hyme00360
Organism: Hymenobacter sp. NBH84
Derived from the reference map by orthology, which does not show that the pathway is active here.
Only part of this genome's gene assignments is listed here.
Class: Metabolism > Amino acid metabolism

Reactions:
* Phenylpyruvate <=> L-Phenylalanine. L-Phenylalanine + 2-Oxoglutarate <=> Phenylpyruvate + L-Glutamate (R00694, EC 2.6.1.9). Catalysed by histidinol-phosphate aminotransferase: hisC (F1C16_07220).
